# Cardiolipin Biosynthesis CL(16:1(9Z)/16:1(9Z)/18:1(9Z)/20:4(5Z,8Z,11Z,14Z)) (SMP0093019, PW094040)

Organism: Rattus norvegicus
Category: Metabolic

## Reactions
1. NADH + Dihydroxyacetone phosphate + Hydrogen Ion => NAD + Glycerol 3-phosphate; catalysed by Glycerol-3-phosphate dehydrogenase [NAD(+)], cytoplasmic (Gpd1l)
2. Palmitoleyl-CoA + Glycerol 3-phosphate => Coenzyme A + LPA(16:1(9Z)/0:0); catalysed by Glycerol-3-phosphate acyltransferase 2, mitochondrial (Gpat2)
3. LPA(16:1(9Z)/0:0) + Palmitoleyl-CoA => Coenzyme A + PA(16:1(9Z)/16:1(9Z)); catalysed by 1-acylglycerol-3-phosphate O-acyltransferase 1
4. Transport: PA(16:1(9Z)/16:1(9Z)) [Mitochondrial Outer Membrane] => PA(16:1(9Z)/16:1(9Z)) [Mitochondrial Inner Membrane]
5. Cytidine triphosphate + PA(16:1(9Z)/16:1(9Z)) => CDP-DG(16:1(9Z)/16:1(9Z)) + Pyrophosphate; catalysed by Phosphatidate cytidylyltransferase (Cds2); EC 2.7.7.41
6. CDP-DG(16:1(9Z)/16:1(9Z)) + Glycerol 3-phosphate => Cytidine monophosphate + PGP(16:1(9Z)/16:1(9Z)); catalysed by CDP-diacylglycerol--glycerol-3-phosphate 3-phosphatidyltransferase (Pgs1); EC 2.7.8.5
7. PGP(16:1(9Z)/16:1(9Z)) + Water => PG(16:1(9Z)/16:1(9Z)) + Phosphate; catalysed by Phosphatidylglycerophosphatase and protein-tyrosine phosphatase 1 (Ptpmt1)
8. PG(16:1(9Z)/16:1(9Z)) + CDP-DG(18:1(9Z)/20:4(5Z,8Z,11Z,14Z)) => Cytidine monophosphate + CL(16:1(9Z)/16:1(9Z)/18:1(9Z)/20:4(5Z,8Z,11Z,14Z)); catalysed by Cardiolipin synthase (CMP-forming) (Crls1)

## Linked pathways
Glycolysis via Dihydroxyacetone phosphate

## Proteins
Phosphatidate cytidylyltransferase (Cds2, G3V8W2); Phosphatidylglycerophosphatase and protein-tyrosine phosphatase 1 (Ptpmt1, G3V7B6); CDP-diacylglycerol--glycerol-3-phosphate 3-phosphatidyltransferase (Pgs1, D4A5W8); Cardiolipin synthase (CMP-forming) (Crls1, Q5U2V5); Glycerol-3-phosphate dehydrogenase [NAD(+)] (Gpd1l, D3ZAP9); Glycerol-3-phosphate acyltransferase 2, mitochondrial (Gpat2, D3ZI76); 1-acylglycerol-3-phosphate O-acyltransferase 1

## Metabolites
CDP-DG(16:1(9Z)/16:1(9Z)); CDP-DG(18:1(9Z)/20:4(5Z,8Z,11Z,14Z)); CL(16:1(9Z)/16:1(9Z)/18:1(9Z)/20:4(5Z,8Z,11Z,14Z)); Coenzyme A; Cytidine monophosphate; Cytidine triphosphate; Dihydroxyacetone phosphate; Glycerol 3-phosphate; Hydrogen Ion; LPA(16:1(9Z)/0:0); NAD; NADH; PA(16:1(9Z)/16:1(9Z)); PG(16:1(9Z)/16:1(9Z)); PGP(16:1(9Z)/16:1(9Z)); Palmitoleyl-CoA; Phosphate; Pyrophosphate; Water

## Summary
Cardiolipin (CL) is an important component of the inner mitochondrial membrane where it constitutes about 20% of the total lipid composition. It is essential for the optimal function of numerous enzymes that are involved in mitochondrial energy metabolism (Wikipedia). Cardiolipin biosynthesis occurs mainly in the mitochondria, but there also exists an alternative synthesis route for CDP-diacylglycerol that takes place in the endoplasmic reticulum. This second route may supplement this pathway. All membrane-localized enzymes are coloured dark green in the image. First, dihydroxyacetone phosphate (or glycerone phosphate) from glycolysis is used by the cytosolic enzyme glycerol-3-phosphate dehydrogenase [NAD(+)] to synthesize sn-glycerol 3-phosphate. Second, the mitochondrial outer membrane enzyme glycerol-3-phosphate acyltransferase esterifies an acyl-group to the sn-1 position of sn-glycerol 3-phosphate to form 1-acyl-sn-glycerol 3-phosphate (lysophosphatidic acid or LPA). Third, the enzyme 1-acyl-sn-glycerol-3-phosphate acyltransferase converts LPA into phosphatidic acid (PA or 1,2-diacyl-sn-glycerol 3-phosphate) by esterifying an acyl-group to the sn-2 position of the glycerol backbone. PA is then transferred to the inner mitochondrial membrane to continue cardiolipin synthesis. Fourth, magnesium-dependent phosphatidate cytidylyltransferase catalyzes the conversion of PA into CDP-diacylglycerol. Fifth, CDP-diacylglycerol--glycerol-3-phosphate 3-phosphatidyltransferase synthesizes phosphatidylglycerophosphate (PGP). Sixth, phosphatidylglycerophosphatase and protein-tyrosine phosphatase dephosphorylates PGP to form phosphatidylglycerol (PG). Last, cardiolipin synthase catalyzes the synthesis of cardiolipin by transferring a phosphatidyl group from a second CDP-diacylglycerol to PG. It requires a divalent metal cation cofactor.